L-ornithine biosynthesis II in Pseudomonas putida KT2440
Subsystem of RA7 (SystemsBioinformatics/pub-data), a genome-scale metabolic model of Pseudomonas putida KT2440. It holds 3 reactions and 4 genes.

reaction | equation | compartment | EC | gene rule | PMID
ornithine aminotransferase;ornithine delta-aminotransferase;ornithine-delta-aminotransferase;ornithine delta-transaminase | 2-oxoglutarate + L-ornithine <=> L-glutamate + L-glutamate-5-semialdehyde | system | 2.6.1.13 | PP_0372 or PP_4481 | -
glutamate 5-kinase;gamma-glutamyl kinase | ATP + L-glutamate => ADP + gamma-L-glutamyl 5-phosphate | system | 2.7.2.11 | PP_0691 | -
glutamate-5-semialdehyde dehydrogenase;gamma-glutamyl phosphate reductase | gamma-L-glutamyl 5-phosphate + NADPH + H+ => L-glutamate-5-semialdehyde + NADP+ + phosphate | system | 1.2.1.41 | PP_4811 | -